iECSF_1327 (pascalaldo/bigg_models_data): Alanine and Aspartate Metabolism
Organism: an organism or community that the file does not name
9 reactions and 12 genes.
The model file names no subsystems; reactions are grouped by the subsystem or pathway that their identifiers have in BiGG, VMH, KEGG or MetaCyc, so a group may be only a fragment of its pathway.

reaction | equation | compartment | EC | gene rule | PMID
alanine racemase | L-Alanine ⇌ D-Alanine | cytosol | 5.1.1.1 | ECSF_1135 or ECSF_3912 | -
D-Amino acid dehydrogenase | D-Alanine + FAD + H2O → FADH2 + Ammonium + Pyruvate | cytosol | 1.4.99.1 | ECSF_1134 | -
L-alanine transaminase | 2-Oxoglutarate + L-Alanine ⇌ L-Glutamate + Pyruvate | cytosol | 2.6.1.2 | ECSF_2167 or ECSF_2249 | -
aspartate transaminase | 2-Oxoglutarate + L-Aspartate ⇌ L-Glutamate + Oxaloacetate | cytosol | 2.6.1.1 | ECSF_0849 | -
L-asparaginase | L-Asparagine + H2O → L-Aspartate + Ammonium | periplasm | 3.5.1.1, 3.5.1.38, 3.5.5.4 | ECSF_2759 | -
L-asparaginase | L-Asparagine + H2O → L-Aspartate + Ammonium | cytosol | 3.5.1.1, 3.5.1.38, 3.5.5.4 | ECSF_1628 or ECSF_0752 | -
asparagine synthase (glutamine-hydrolysing) | L-Aspartate + ATP + L-Glutamine + H2O → AMP + L-Asparagine + L-Glutamate + H+ + Diphosphate | cytosol | 6.3.5.4 | ECSF_0602 | -
asparagine synthetase | L-Aspartate + ATP + Ammonium → AMP + L-Asparagine + H+ + Diphosphate | cytosol | 6.3.1.1, 6.3.5.4 | ECSF_3592 | -
L-aspartase | L-Aspartate → Fumarate + Ammonium | cytosol | 4.3.1.1 | ECSF_4027 | -

Genes: ECSF_1135, ECSF_3912, ECSF_2167, ECSF_2249, ECSF_1628, ECSF_0752, ECSF_2759, ECSF_0602, ECSF_3592, ECSF_4027, ECSF_0849, ECSF_1134